SRR9206426.asm1 (Gibbons-Lab/2021_microbiome_course_data): Glycerophospholipid metabolism
Organism: an organism or community that the file does not name
106 reactions and 14 genes.
The model file names no subsystems; reactions are grouped by the subsystem or pathway that their identifiers have in BiGG, VMH, KEGG or MetaCyc, so a group may be only a fragment of its pathway.

- 2-Acyl-sn-glycero-3-phosphoethanolamine (n-C14:0) + ATP + Tetradecanoate (n-C14:0) => AMP + Phosphatidylethanolamine (ditetradecanoyl, n-C14:0) + Diphosphate in the cytosol. 2-acyl-glycerophospho-ethanolamine acyltransferase (n-C14:0), encoded by k141_15_149 or k141_15_60 or k141_18_145.
- 2-Acyl-sn-glycero-3-phosphoethanolamine (n-C16:0) + ATP + Hexadecanoate (n-C16:0) => AMP + Phosphatidylethanolamine (dihexadecanoyl, n-C16:0) + Diphosphate in the cytosol. 2-acyl-glycerophospho-ethanolamine acyltransferase (n-C16:0) (EC 2.3.1.40), encoded by k141_15_149 or k141_15_60 or k141_18_145.
- 2-Acyl-sn-glycero-3-phosphoethanolamine (n-C18:0) + ATP + Octadecanoate (n-C18:0) => AMP + Phosphatidylethanolamine (dioctadecanoyl, n-C18:0) + Diphosphate in the cytosol. 2-acyl-glycerophospho-ethanolamine acyltransferase (n-C18:0) (EC 2.3.1.40), encoded by k141_15_149 or k141_15_60 or k141_18_145.
- 2-Acyl-sn-glycero-3-phosphoethanolamine (n-C18:1) + ATP + Octadecenoate (n-C18:1) => AMP + Phosphatidylethanolamine (dioctadec-11-enoyl, n-C18:1) + Diphosphate in the cytosol. 2-acyl-glycerophospho-ethanolamine acyltransferase (n-C18:1), encoded by k141_15_149 or k141_15_60 or k141_18_145.
- 2-Acyl-sn-glycero-3-phosphoglycerol (n-C16:0) + ATP + Hexadecanoate (n-C16:0) => AMP + Phosphatidylglycerol (dihexadecanoyl, n-C16:0) + Diphosphate in the cytosol. 2-acyl-glycerophospho-glycerol acyltransferase (n-C16:0), encoded by k141_15_149 or k141_15_60 or k141_18_145.
- 2 Phosphatidylglycerol (dihexadecanoyl, n-C16:0) <=> Cardiolipin (tetrahexadecanoyl, n-C16:0) + Glycerol in the cytosol. Cardiolipin synthase (n-C16:0), encoded by k141_33_37.
- CDP-1,2-dihexadecanoylglycerol + Phosphatidylglycerol (dihexadecanoyl, n-C16:0) <=> Cardiolipin (tetrahexadecanoyl, n-C16:0) + CMP + H+ in the cytosol. CLS, no gene assigned.
- 2-Acyl-sn-glycero-3-phosphoglycerol (n-C18:1) + ATP + Octadecenoate (n-C18:1) => AMP + Phosphatidylglycerol (dioctadec-11-enoyl, n-C18:1) + Diphosphate in the cytosol. 2-acyl-glycerophospho-glycerol acyltransferase (n-C18:1), encoded by k141_15_149 or k141_15_60 or k141_18_145.
- Dodecanoyl-ACP (n-C12:0ACP) + H+ + Phosphate => Acyl carrier protein + Dodecanoly-phosphate (n-C12:0) in the cytosol. Acyl-(acyl carrier protein):phosphate acyltransferase (C12:0), encoded by k141_35_315.
- Dodecanoly-phosphate (n-C12:0) + Glycerol 3-phosphate => 1-dodecanoyl-sn-glycerol 3-phosphate + H+ + Phosphate in the cytosol. Acyl-phosphate:glycerol-3-phosphate acyltransferase (C12:0), no gene assigned.
- 1-dodecanoyl-sn-glycerol 3-phosphate + Dodecanoyl-ACP (n-C12:0ACP) => Acyl carrier protein + 1,2-didodecanoyl-sn-glycerol 3-phosphate in the cytosol. 1-tetradecanoyl-sn-glycerol 3-phosphate O-acyltransferase (n-C12:0) (EC 2.3.1.51), encoded by k141_49_311.
- CTP + H+ + 1,2-didodecanoyl-sn-glycerol 3-phosphate => CDP-1,2-didodecanoylglycerol + Diphosphate in the cytosol. CDP-diacylglycerol synthetase (n-C12:0) (EC 2.7.7.41), encoded by k141_33_62.
- CDP-1,2-didodecanoylglycerol + Glycerol 3-phosphate => CMP + H+ + Phosphatidylglycerophosphate (didodecanoyl, n-C12:0) in the cytosol. Phosphatidylglycerol synthase (n-C12:0) (EC 2.7.8.5), no gene assigned.
- H2O + Phosphatidylglycerophosphate (didodecanoyl, n-C12:0) => Phosphatidylglycerol (didodecanoyl, n-C12:0) + Phosphate in the cytosol. Phosphatidylglycerol phosphate phosphatase (n-C14:0) (EC 3.1.3.27), encoded by k141_4_141.
- CDP-1,2-didodecanoylglycerol + L-Serine => CMP + H+ + Phosphatidylserine (didodecanoyl, n-C12:0) in the cytosol. Phosphatidylserine syntase (n-C12:0) (EC 2.7.8.8), encoded by k141_18_195.
- H+ + Phosphatidylserine (didodecanoyl, n-C12:0) => CO2 + Phosphatidylethanolamine (didodecanoyl, n-C12:0) in the cytosol. Phosphatidylserine decarboxylase (n-C12:0) (EC 4.1.1.65), encoded by k141_18_194.
- H+ + Phosphate + Cis-tetradec-7-enoyl-[acyl-carrier protein] (n-C14:1) => Acyl carrier protein + Tetradecanoyl-phosphate (n-C14:1) in the cytosol. Acyl-(acyl carrier protein):phosphate acyltransferase (C14:1), encoded by k141_35_315.
- H2O + Tetradecanoyl-phosphate (n-C14:1) => 2 H+ + Phosphate + Tetradecenoate (n-C14:1) in the cytosol. Acylphosphatase (C14:1), no gene assigned.
- 2-Acyl-sn-glycero-3-phosphoethanolamine (n-C14:1) + ATP + Tetradecenoate (n-C14:1) => AMP + Phosphatidylethanolamine (ditetradec-7-enoyl, n-C14:1) + Diphosphate in the cytosol. 2-acyl-glycerophospho-ethanolamine acyltransferase (n-C14:1), encoded by k141_15_149 or k141_15_60 or k141_18_145.
- 2-Acyl-sn-glycero-3-phosphoglycerol (n-C14:1) + ATP + Tetradecenoate (n-C14:1) => AMP + Phosphatidylglycerol (ditetradec-7-enoyl, n-C14:1) + Diphosphate in the cytosol. 2-acyl-glycerophospho-glycerol acyltransferase (n-C14:1), encoded by k141_15_149 or k141_15_60 or k141_18_145.
- H+ + Cis-hexadec-9-enoyl-[acyl-carrier protein] (n-C16:1) + Phosphate => Acyl carrier protein + Hexadecanoyl-phosphate (n-C16:1) in the cytosol. Acyl-(acyl carrier protein):phosphate acyltransferase (C16:1), encoded by k141_35_315.
- H2O + Hexadecanoyl-phosphate (n-C16:1) => 2 H+ + Hexadecenoate (n-C16:1) + Phosphate in the cytosol. Acylphosphatase (C16:1), no gene assigned.
- 2-Acyl-sn-glycero-3-phosphoethanolamine (n-C16:1) + ATP + Hexadecenoate (n-C16:1) => AMP + Phosphatidylethanolamine (dihexadec-9enoyl, n-C16:1) + Diphosphate in the cytosol. 2-acyl-glycerophospho-ethanolamine acyltransferase (n-C16:1), encoded by k141_15_149 or k141_15_60 or k141_18_145.
- 2-Acyl-sn-glycero-3-phosphoglycerol (n-C16:1) + ATP + Hexadecenoate (n-C16:1) => AMP + Phosphatidylglycerol (dihexadec-9-enoyl, n-C16:1) + Diphosphate in the cytosol. 2-acyl-glycerophospho-glycerol acyltransferase (n-C16:1), encoded by k141_15_149 or k141_15_60 or k141_18_145.
- 1,2-Diacyl-sn-glycerol (didodecanoyl, n-C12:0) + ATP => ADP + H+ + 1,2-didodecanoyl-sn-glycerol 3-phosphate in the cytosol. Diacylglycerol kinase (n-C12:0), no gene assigned.
- 1,2-Diacyl-sn-glycerol (ditetradecanoyl, n-C14:0) + ATP => ADP + H+ + 1,2-ditetradecanoyl-sn-glycerol 3-phosphate in the cytosol. Diacylglycerol kinase (n-C14:0), no gene assigned.
- CTP + H+ + 1,2-ditetradecanoyl-sn-glycerol 3-phosphate => CDP-1,2-ditetradecanoylglycerol + Diphosphate in the cytosol. CDP-diacylglycerol synthetase (n-C14:0) (EC 2.7.7.41), encoded by k141_33_62.
- CDP-1,2-ditetradecanoylglycerol + Glycerol 3-phosphate => CMP + H+ + Phosphatidylglycerophosphate (ditetradecanoyl, n-C14:0) in the cytosol. Phosphatidylglycerol synthase (n-C14:0), no gene assigned.
- H2O + Phosphatidylglycerophosphate (ditetradecanoyl, n-C14:0) => Phosphatidylglycerol (ditetradecanoyl, n-C14:0) + Phosphate in the cytosol. Phosphatidylglycerol phosphate phosphatase (n-C14:0), encoded by k141_4_141.
- 1,2-Diacyl-sn-glycerol (ditetradec-7-enoyl, n-C14:1) + ATP => ADP + H+ + 1,2-ditetradec-7-enoyl-sn-glycerol 3-phosphate in the cytosol. Diacylglycerol kinase (n-C14:1), no gene assigned.
- CTP + H+ + 1,2-ditetradec-7-enoyl-sn-glycerol 3-phosphate => CDP-1,2-ditetradec-7-enoylglycerol + Diphosphate in the cytosol. CDP-diacylglycerol synthetase (n-C14:1) (EC 2.7.7.41), encoded by k141_33_62.
- CDP-1,2-ditetradec-7-enoylglycerol + Glycerol 3-phosphate => CMP + H+ + Phosphatidylglycerophosphate (ditetradec-7-enoyl, n-C14:1) in the cytosol. Phosphatidylglycerol synthase (n-C14:1), no gene assigned.
- H2O + Phosphatidylglycerophosphate (ditetradec-7-enoyl, n-C14:1) => Phosphatidylglycerol (ditetradec-7-enoyl, n-C14:1) + Phosphate in the cytosol. Phosphatidylglycerol phosphate phosphatase (n-C14:1), encoded by k141_4_141.
- CDP-1,2-ditetradec-7-enoylglycerol + L-Serine => CMP + H+ + Phosphatidylserine (ditetradec-7-enoyl, n-C14:1) in the cytosol. Phosphatidylserine syntase (n-C14:1), encoded by k141_18_195.
- H+ + Phosphatidylserine (ditetradec-7-enoyl, n-C14:1) => CO2 + Phosphatidylethanolamine (ditetradec-7-enoyl, n-C14:1) in the cytosol. Phosphatidylserine decarboxylase (n-C14:1), encoded by k141_18_194.
- 1,2-Diacyl-sn-glycerol (dihexadecanoyl, n-C16:0) + ATP => ADP + H+ + 1,2-dihexadecanoyl-sn-glycerol 3-phosphate in the cytosol. Diacylglycerol kinase (n-C16:0) (EC 2.7.1.107), no gene assigned.
- CTP + H+ + 1,2-dihexadecanoyl-sn-glycerol 3-phosphate => CDP-1,2-dihexadecanoylglycerol + Diphosphate in the cytosol. CDP-diacylglycerol synthetase (n-C16:0) (EC 2.7.7.41), encoded by k141_33_62.
- CDP-1,2-dihexadecanoylglycerol + Glycerol 3-phosphate => CMP + H+ + Phosphatidylglycerophosphate (dihexadecanoyl, n-C16:0) in the cytosol. Phosphatidylglycerol synthase (n-C16:0) (EC 2.7.8.5), encoded by k141_4_143.
- H2O + Phosphatidylglycerophosphate (dihexadecanoyl, n-C16:0) => Phosphatidylglycerol (dihexadecanoyl, n-C16:0) + Phosphate in the cytosol. Phosphatidylglycerol phosphate phosphatase (n-C16:0) (EC 3.1.3.27), encoded by k141_4_141.
- 1,2-Diacyl-sn-glycerol (dihexadec-9-enoyl, n-C16:1) + ATP => ADP + H+ + 1,2-dihexadec-9-enoyl-sn-glycerol 3-phosphate in the cytosol. Diacylglycerol kinase (n-C16:1), no gene assigned.
- CTP + H+ + 1,2-dihexadec-9-enoyl-sn-glycerol 3-phosphate => CDP-1,2-dihexadec-9-enoylglycerol + Diphosphate in the cytosol. CDP-diacylglycerol synthetase (n-C16:1) (EC 2.7.7.41), encoded by k141_33_62.
- CDP-1,2-dihexadec-9-enoylglycerol + Glycerol 3-phosphate => CMP + H+ + Phosphatidylglycerophosphate (dihexadec-9-enoyl, n-C16:1) in the cytosol. Phosphatidylglycerol synthase (n-C16:1) (EC 2.7.8.5), no gene assigned.
- H2O + Phosphatidylglycerophosphate (dihexadec-9-enoyl, n-C16:1) => Phosphatidylglycerol (dihexadec-9-enoyl, n-C16:1) + Phosphate in the cytosol. Phosphatidylglycerol phosphate phosphatase (n-C16:1) (EC 3.1.3.27), encoded by k141_4_141.
- CDP-1,2-dihexadec-9-enoylglycerol + L-Serine => CMP + H+ + Phosphatidylserine (dihexadec-9-enoyl, n-C16:1) in the cytosol. Phosphatidylserine syntase (n-C16:1) (EC 2.7.8.8), encoded by k141_18_195.
- H+ + Phosphatidylserine (dihexadec-9-enoyl, n-C16:1) => CO2 + Phosphatidylethanolamine (dihexadec-9enoyl, n-C16:1) in the cytosol. Phosphatidylserine decarboxylase (n-C16:1) (EC 4.1.1.65), encoded by k141_18_194.
- 1,2-Diacyl-sn-glycerol (dioctadecanoyl, n-C18:0) + ATP => ADP + H+ + 1,2-dioctadecanoyl-sn-glycerol 3-phosphate in the cytosol. Diacylglycerol kinase (n-C18:0), no gene assigned.
- CTP + H+ + 1,2-dioctadecanoyl-sn-glycerol 3-phosphate => CDP-1,2-dioctadecanoylglycerol + Diphosphate in the cytosol. CDP-diacylglycerol synthetase (n-C18:0) (EC 2.7.7.41), encoded by k141_33_62.
- CDP-1,2-dioctadecanoylglycerol + Glycerol 3-phosphate => CMP + H+ + Phosphatidylglycerophosphate (dioctadecanoyl, n-C18:0) in the cytosol. Phosphatidylglycerol synthase (n-C18:0) (EC 2.7.8.5), no gene assigned.
- H2O + Phosphatidylglycerophosphate (dioctadecanoyl, n-C18:0) => Phosphatidylglycerol (dioctadecanoyl, n-C18:0) + Phosphate in the cytosol. Phosphatidylglycerol phosphate phosphatase (n-C18:0) (EC 3.1.3.27), encoded by k141_4_141.
- 1,2-Diacyl-sn-glycerol (dioctadec-11-enoyl, n-C18:1) + ATP => ADP + H+ + 1,2-dioctadec-11-enoyl-sn-glycerol 3-phosphate in the cytosol. Diacylglycerol kinase (n-C18:1), no gene assigned.
- CTP + H+ + 1,2-dioctadec-11-enoyl-sn-glycerol 3-phosphate => CDP-1,2-dioctadec-11-enoylglycerol + Diphosphate in the cytosol. CDP-diacylglycerol synthetase (n-C18:1) (EC 2.7.7.41), encoded by k141_33_62.
- CDP-1,2-dioctadec-11-enoylglycerol + Glycerol 3-phosphate => CMP + H+ + Phosphatidylglycerophosphate (dioctadec-11-enoyl, n-C18:1) in the cytosol. Phosphatidylglycerol synthase (n-C18:1) (EC 2.7.8.5), no gene assigned.
- H2O + Phosphatidylglycerophosphate (dioctadec-11-enoyl, n-C18:1) => Phosphatidylglycerol (dioctadec-11-enoyl, n-C18:1) + Phosphate in the cytosol. Phosphatidylglycerol phosphate phosphatase (n-C18:1) (EC 3.1.3.27), encoded by k141_4_141.
- Dihydroxyacetone phosphate + H+ + NADH <=> Glycerol 3-phosphate + NAD+ in the cytosol. Glycerol 3 phosphate dehydrogenase  NAD (EC 1.1.1.8, 1.1.1.94), encoded by k141_18_89.
- Dodecanoyl-ACP (n-C12:0ACP) + Glycerol 3-phosphate => 1-dodecanoyl-sn-glycerol 3-phosphate + Acyl carrier protein in the cytosol. Glycerol-3-phosphate acyltransferase (C12:0) (EC 2.3.1.15), encoded by k141_35_315.
- Glycerol 3-phosphate + Cis-tetradec-7-enoyl-[acyl-carrier protein] (n-C14:1) => 1-tetradec-7-enoyl-sn-glycerol 3-phosphate + Acyl carrier protein in the cytosol. Glycerol-3-phosphate acyltransferase (C14:1) (EC 2.3.1.15), encoded by k141_35_315.
- 1-tetradec-7-enoyl-sn-glycerol 3-phosphate + Cis-tetradec-7-enoyl-[acyl-carrier protein] (n-C14:1) => Acyl carrier protein + 1,2-ditetradec-7-enoyl-sn-glycerol 3-phosphate in the cytosol. 1-tetradec-7-enoyl-sn-glycerol 3-phosphate O-acyltransferase (n-C14:1) (EC 2.3.1.51), encoded by k141_49_311.
- Glycerol 3-phosphate + Cis-hexadec-9-enoyl-[acyl-carrier protein] (n-C16:1) => 1-hexadec-9-enoyl-sn-glycerol 3-phosphate + Acyl carrier protein in the cytosol. Glycerol-3-phosphate acyltransferase (C16:1) (EC 2.3.1.15), encoded by k141_35_315.
- 1-hexadec-9-enoyl-sn-glycerol 3-phosphate + Cis-hexadec-9-enoyl-[acyl-carrier protein] (n-C16:1) => Acyl carrier protein + 1,2-dihexadec-9-enoyl-sn-glycerol 3-phosphate in the cytosol. 1-hexadec-7-enoyl-sn-glycerol 3-phosphate O-acyltransferase (n-C16:1) (EC 2.3.1.51), encoded by k141_49_311.
- 2-Acyl-sn-glycero-3-phosphoethanolamine (n-C12:0) + H2O => Dodecanoate (n-C12:0) + Sn-Glycero-3-phosphoethanolamine + H+ in the cytosol. Lysophospholipase L2 (2-acylglycerophosphoethanolamine, n-C12:0), no gene assigned.
- 2-Acyl-sn-glycero-3-phosphoethanolamine (n-C12:0) + ATP + Dodecanoate (n-C12:0) => AMP + Phosphatidylethanolamine (didodecanoyl, n-C12:0) + Diphosphate in the cytosol. 2-acyl-glycerophospho-ethanolamine acyltransferase (n-C12:0), encoded by k141_15_149 or k141_15_60 or k141_18_145.
- 2-Acyl-sn-glycero-3-phosphoglycerol (n-C12:0) + ATP + Dodecanoate (n-C12:0) => AMP + Phosphatidylglycerol (didodecanoyl, n-C12:0) + Diphosphate in the cytosol. 2-acyl-glycerophospho-glycerol acyltransferase (n-C12:0), encoded by k141_15_149 or k141_15_60 or k141_18_145.
- Sn-Glycero-3-phosphoethanolamine + H2O => Ethanolamine + Glycerol 3-phosphate + H+ in the cytosol. Glycerophosphodiester phosphodiesterase (Glycerophosphoethanolamine) (EC 3.1.4.2, 3.1.4.46), encoded by k141_49_26.
- 2-Acyl-sn-glycero-3-phosphoethanolamine (n-C14:1) + H2O => Sn-Glycero-3-phosphoethanolamine + H+ + Tetradecenoate (n-C14:1) in the cytosol. Lysophospholipase L2 (2-acylglycerophosphoethanolamine, n-C14:1), no gene assigned.
- 2-Acyl-sn-glycero-3-phosphoethanolamine (n-C16:1) + H2O => Sn-Glycero-3-phosphoethanolamine + H+ + Hexadecenoate (n-C16:1) in the cytosol. Lysophospholipase L2 (2-acylglycerophosphoethanolamine, n-C16:1), no gene assigned.
- 2-Acyl-sn-glycero-3-phosphoglycerol (n-C12:0) + H2O => Dodecanoate (n-C12:0) + Glycerophosphoglycerol + H+ in the cytosol. Lysophospholipase L2 (2-acylglycerophosphoglycerol, n-C12:0), no gene assigned.
- Glycerophosphoglycerol + H2O => Glycerol 3-phosphate + Glycerol + H+ in the cytosol. Glycerophosphodiester phosphodiesterase (Glycerophosphoglycerol) (EC 3.1.4.46), encoded by k141_49_26.
- H2O + Phosphatidylglycerophosphate (didodecanoyl, n-C12:0) => Phosphatidylglycerol (didodecanoyl, n-C12:0) + Phosphate in the periplasm. Phosphatidylglycerol phosphate phosphatase (periplasm, n-C14:0) (EC 3.1.3.27), encoded by k141_4_141.
- 2 Phosphatidylglycerol (didodecanoyl, n-C12:0) <=> Cardiolipin (tetradodecanoyl, n-C12:0) + Glycerol in the periplasm. Cardiolipin synthase (periplasmic, n-C12:0), encoded by k141_18_21 or k141_33_37.
- Cardiolipin (tetradodecanoyl, n-C12:0) + H2O => H+ + 1,2-didodecanoyl-sn-glycerol 3-phosphate + Phosphatidylglycerol (didodecanoyl, n-C12:0) in the periplasm. Cardiolipin hydrolase (periplasm, n-C12:0), no gene assigned.
- H2O + 1,2-didodecanoyl-sn-glycerol 3-phosphate => 1,2-Diacyl-sn-glycerol (didodecanoyl, n-C12:0) + Phosphate in the periplasm. Phosphatidate phosphatase (periplasmic, n-C12:0), no gene assigned.
- H2O + Phosphatidylglycerol (didodecanoyl, n-C12:0) => 2-Acyl-sn-glycero-3-phosphoglycerol (n-C12:0) + Dodecanoate (n-C12:0) + H+ in the periplasm. Phospholipase A1 (phosphatidylglycerol, n-C12:0) (periplasm), no gene assigned.
- 2 Phosphatidylglycerol (ditetradecanoyl, n-C14:0) <=> Cardiolipin (tetratetradecanoyl, n-C14:0) + Glycerol in the periplasm. Cardiolipin synthase (periplasmic, n-C14:0), encoded by k141_18_21 or k141_33_37.
- Cardiolipin (tetratetradecanoyl, n-C14:0) + H2O => H+ + 1,2-ditetradecanoyl-sn-glycerol 3-phosphate + Phosphatidylglycerol (ditetradecanoyl, n-C14:0) in the periplasm. Cardiolipin hydrolase (periplasm, n-C14:0), no gene assigned.
- H2O + 1,2-ditetradecanoyl-sn-glycerol 3-phosphate => 1,2-Diacyl-sn-glycerol (ditetradecanoyl, n-C14:0) + Phosphate in the periplasm. Phosphatidate phosphatase (periplasmic, n-C14:0), no gene assigned.
- 2 Phosphatidylglycerol (ditetradec-7-enoyl, n-C14:1) <=> Cardiolipin (tetratetradec-7-enoyl, n-C14:1) + Glycerol in the periplasm. Cardiolipin synthase (periplasmic, n-C14:1), encoded by k141_18_21 or k141_33_37.
- Cardiolipin (tetratetradec-7-enoyl, n-C14:1) + H2O => H+ + 1,2-ditetradec-7-enoyl-sn-glycerol 3-phosphate + Phosphatidylglycerol (ditetradec-7-enoyl, n-C14:1) in the periplasm. Cardiolipin hydrolase (periplasm, n-C14:1), no gene assigned.
- H2O + 1,2-ditetradec-7-enoyl-sn-glycerol 3-phosphate => 1,2-Diacyl-sn-glycerol (ditetradec-7-enoyl, n-C14:1) + Phosphate in the periplasm. Phosphatidate phosphatase (periplasmic, n-C14:1), no gene assigned.
- H2O + Phosphatidylglycerol (ditetradec-7-enoyl, n-C14:1) => 2-Acyl-sn-glycero-3-phosphoglycerol (n-C14:1) + H+ + Tetradecenoate (n-C14:1) in the periplasm. Phospholipase A1 (phosphatidylglycerol, n-C14:1) (periplasm), no gene assigned.
- 2 Phosphatidylglycerol (dihexadecanoyl, n-C16:0) <=> Cardiolipin (tetrahexadecanoyl, n-C16:0) + Glycerol in the periplasm. Cardiolipin synthase (periplasmic, n-C16:0), encoded by k141_18_21 or k141_33_37.
- Cardiolipin (tetrahexadecanoyl, n-C16:0) + H2O => H+ + 1,2-dihexadecanoyl-sn-glycerol 3-phosphate + Phosphatidylglycerol (dihexadecanoyl, n-C16:0) in the periplasm. Cardiolipin hydrolase (periplasm, n-C16:0), no gene assigned.
- H2O + 1,2-dihexadecanoyl-sn-glycerol 3-phosphate => 1,2-Diacyl-sn-glycerol (dihexadecanoyl, n-C16:0) + Phosphate in the periplasm. Phosphatidate phosphatase (periplasmic, n-C16:0) (EC 3.1.3.4), no gene assigned.
- H2O + Phosphatidylglycerol (dihexadecanoyl, n-C16:0) => 2-Acyl-sn-glycero-3-phosphoglycerol (n-C16:0) + H+ + Hexadecanoate (n-C16:0) in the periplasm. Phospholipase A1 (phosphatidylglycerol, n-C16:0) (periplasm), no gene assigned.
- 2 Phosphatidylglycerol (dihexadec-9-enoyl, n-C16:1) <=> Cardiolipin (tetrahexadec-9-enoyl, n-C16:1) + Glycerol in the periplasm. Cardiolipin synthase (periplasmic, n-C16:1), encoded by k141_18_21 or k141_33_37.
- Cardiolipin (tetrahexadec-9-enoyl, n-C16:1) + H2O => H+ + 1,2-dihexadec-9-enoyl-sn-glycerol 3-phosphate + Phosphatidylglycerol (dihexadec-9-enoyl, n-C16:1) in the periplasm. Cardiolipin hydrolase (periplasm, n-C16:1), no gene assigned.
- H2O + 1,2-dihexadec-9-enoyl-sn-glycerol 3-phosphate => 1,2-Diacyl-sn-glycerol (dihexadec-9-enoyl, n-C16:1) + Phosphate in the periplasm. Phosphatidate phosphatase (periplasmic, n-C16:1), no gene assigned.
- H2O + Phosphatidylglycerol (dihexadec-9-enoyl, n-C16:1) => 2-Acyl-sn-glycero-3-phosphoglycerol (n-C16:1) + H+ + Hexadecenoate (n-C16:1) in the periplasm. Phospholipase A1 (phosphatidylglycerol, n-C16:1) (periplasm), no gene assigned.
- 2 Phosphatidylglycerol (dioctadecanoyl, n-C18:0) <=> Cardiolipin (tetraoctadecanoyl, n-C18:0) + Glycerol in the periplasm. Cardiolipin synthase (periplasmic, n-C18:0), encoded by k141_18_21 or k141_33_37.
- Cardiolipin (tetraoctadecanoyl, n-C18:0) + H2O => H+ + 1,2-dioctadecanoyl-sn-glycerol 3-phosphate + Phosphatidylglycerol (dioctadecanoyl, n-C18:0) in the periplasm. Cardiolipin hydrolase (periplasm, n-C18:0), no gene assigned.
- H2O + 1,2-dioctadecanoyl-sn-glycerol 3-phosphate => 1,2-Diacyl-sn-glycerol (dioctadecanoyl, n-C18:0) + Phosphate in the periplasm. Phosphatidate phosphatase (periplasmic, n-C18:0), no gene assigned.
- 2 Phosphatidylglycerol (dioctadec-11-enoyl, n-C18:1) <=> Cardiolipin (tetraoctadec-11-enoyl, n-C18:1) + Glycerol in the periplasm. Cardiolipin synthase (periplasmic, n-C18:1), encoded by k141_18_21 or k141_33_37.
- Cardiolipin (tetraoctadec-11-enoyl, n-C18:1) + H2O => H+ + 1,2-dioctadec-11-enoyl-sn-glycerol 3-phosphate + Phosphatidylglycerol (dioctadec-11-enoyl, n-C18:1) in the periplasm. Cardiolipin hydrolase (periplasm, n-C18:1), no gene assigned.
- H2O + 1,2-dioctadec-11-enoyl-sn-glycerol 3-phosphate => 1,2-Diacyl-sn-glycerol (dioctadec-11-enoyl, n-C18:1) + Phosphate in the periplasm. Phosphatidate phosphatase (periplasmic, n-C18:1), no gene assigned.
- H2O + Phosphatidylglycerol (dioctadec-11-enoyl, n-C18:1) => 2-Acyl-sn-glycero-3-phosphoglycerol (n-C18:1) + H+ + Octadecenoate (n-C18:1) in the periplasm. Phospholipase A1 (phosphatidylglycerol, n-C18:1) (periplasm), no gene assigned.
- H2O + Phosphatidylglycerophosphate (ditetradecanoyl, n-C14:0) => Phosphatidylglycerol (ditetradecanoyl, n-C14:0) + Phosphate in the periplasm. Phosphatidylglycerol phosphate phosphatase (periplasm, n-C14:0), encoded by k141_4_141.
- H2O + Phosphatidylglycerophosphate (ditetradec-7-enoyl, n-C14:1) => Phosphatidylglycerol (ditetradec-7-enoyl, n-C14:1) + Phosphate in the periplasm. Phosphatidylglycerol phosphate phosphatase (periplasm, n-C14:1), encoded by k141_4_141.
- H2O + Phosphatidylglycerophosphate (dihexadecanoyl, n-C16:0) => Phosphatidylglycerol (dihexadecanoyl, n-C16:0) + Phosphate in the periplasm. Phosphatidylglycerol phosphate phosphatase (periplasm, n-C16:0) (EC 3.1.3.27), encoded by k141_4_141.
- H2O + Phosphatidylglycerophosphate (dihexadec-9-enoyl, n-C16:1) => Phosphatidylglycerol (dihexadec-9-enoyl, n-C16:1) + Phosphate in the periplasm. Phosphatidylglycerol phosphate phosphatase (periplasm, n-C16:1) (EC 3.1.3.27), encoded by k141_4_141.
- H2O + Phosphatidylglycerophosphate (dioctadecanoyl, n-C18:0) => Phosphatidylglycerol (dioctadecanoyl, n-C18:0) + Phosphate in the periplasm. Phosphatidylglycerol phosphate phosphatase (periplasm, n-C18:0) (EC 3.1.3.27), encoded by k141_4_141.
- H2O + Phosphatidylglycerophosphate (dioctadec-11-enoyl, n-C18:1) => Phosphatidylglycerol (dioctadec-11-enoyl, n-C18:1) + Phosphate in the periplasm. Phosphatidylglycerol phosphate phosphatase (periplasm, n-C18:1) (EC 3.1.3.27), encoded by k141_4_141.
- H2O + Phosphatidylethanolamine (didodecanoyl, n-C12:0) => 2-Acyl-sn-glycero-3-phosphoethanolamine (n-C12:0) + Dodecanoate (n-C12:0) + H+ in the periplasm. Phospholipase A1 (phosphatidylethanolamine, n-C12:0) (periplasm), no gene assigned.
- H2O + Phosphatidylethanolamine (ditetradecanoyl, n-C14:0) => 2-Acyl-sn-glycero-3-phosphoethanolamine (n-C14:0) + H+ + Tetradecanoate (n-C14:0) in the periplasm. Phospholipase A1 (phosphatidylethanolamine, n-C14:0) (periplasm), no gene assigned.
- H2O + Phosphatidylethanolamine (ditetradec-7-enoyl, n-C14:1) => 2-Acyl-sn-glycero-3-phosphoethanolamine (n-C14:1) + H+ + Tetradecenoate (n-C14:1) in the periplasm. Phospholipase A1 (phosphatidylethanolamine, n-C14:1) (periplasm), no gene assigned.
- H2O + Phosphatidylethanolamine (dihexadec-9enoyl, n-C16:1) => 2-Acyl-sn-glycero-3-phosphoethanolamine (n-C16:1) + H+ + Hexadecenoate (n-C16:1) in the periplasm. Phospholipase A1 (phosphatidylethanolamine, n-C16:1) (periplasm), no gene assigned.
- H2O + Phosphatidylethanolamine (dioctadecanoyl, n-C18:0) => 2-Acyl-sn-glycero-3-phosphoethanolamine (n-C18:0) + H+ + Octadecanoate (n-C18:0) in the periplasm. Phospholipase A1 (phosphatidylethanolamine, n-C18:0) (periplasm) (EC 3.1.1.32), no gene assigned.
- H2O + Phosphatidylethanolamine (dioctadec-11-enoyl, n-C18:1) => 2-Acyl-sn-glycero-3-phosphoethanolamine (n-C18:1) + H+ + Vaccenic acid in the periplasm. Phospholipase A1  phosphatidylethanolamine  n C181   periplasm, no gene assigned.

Genes: k141_15_149, k141_15_60, k141_18_145, k141_35_315, k141_49_311, k141_18_21, k141_33_37, k141_33_62, k141_18_89, k141_49_26, k141_4_141, k141_4_143, k141_18_194, k141_18_195